# DNA replication - Vibrio anguillarum 775
KEGG pathway van03030
Organism: Vibrio anguillarum 775 (Prokaryotes > Bacteria > other Gammaproteobacteria > Vibrio)
The steps and any description are KEGG's general ones. This genome's genes are matched to them by orthology.
Class: Genetic Information Processing > Replication and repair

Genes:
VAA_00237: hypothetical protein [K02345; EC 2.7.7.7]
VAA_01407: DNA polymerase III, epsilon chain [K02342; EC 2.7.7.7]
VAA_01474: DNA polymerase III, epsilon chain [K02342; EC 2.7.7.7]
VAA_02548: Exonuclease family protein [K02342; EC 2.7.7.7]
VAA_03550: DNA polymerase III, epsilon chain [K02342; EC 2.7.7.7]
VAA_00317: putative exonuclease [K02342; EC 2.7.7.7]
VAA_03562: DNA polymerase III alpha subunit [K02337; EC 2.7.7.7]
VAA_02353: DNA polymerase III subunit gamma/tau [K02343; EC 2.7.7.7]
VAA_03337: DNA polymerase III, delta' subunit [K02341; EC 2.7.7.7]
VAA_01095: DNA polymerase III, delta subunit [K02340; EC 2.7.7.7]
VAA_00385: DNA polymerase III, psi subunit [K02344; EC 2.7.7.7]
VAA_02771: DNA polymerase III, chi subunit [K02339; EC 2.7.7.7]
VAA_00847: DNA polymerase III, beta chain [K02338; EC 2.7.7.7]
VAA_00262: Replicative DNA helicase [K02314; EC 5.6.2.3]
VAA_00678: DNA primase [K02316; EC 2.7.7.101]
VAA_01739: Single-strand DNA binding protein [K03111]
VAA_03551: Ribonuclease HI [K03469; EC 3.1.26.4]
VAA_03563: Ribonuclease HII [K03470; EC 3.1.26.4]
VAA_00578: DNA polymerase I [K02335; EC 2.7.7.7]
VAA_01079: NAD-dependent DNA ligase [K01972; EC 6.5.1.2]
